# Efferocytosis - Acidovorax sp. KKS102
KEGG pathway ack04148
Organism: Acidovorax sp. KKS102 (Prokaryotes > Bacteria > Betaproteobacteria > Acidovorax)
Projected from a reference pathway through KEGG orthologs, so not all of it need apply to this organism.
Class: Cellular Processes > Transport and catabolism

## Genes
* C380_22420: arginase [K01476; EC 3.5.3.1]
* C380_04125: ubiquinol-cytochrome c reductase, iron-sulfur subunit [K00411; EC 7.1.1.8]
* C380_04500: ubiquinol-cytochrome c reductase, iron-sulfur subunit [K00411; EC 7.1.1.8]
